One subsystem of AGORA2 Escherichia coli KTE28, a genome-scale metabolic model of Escherichia coli KTE28, version 2.01: 1134 reactions (part 3 of 5).

444. Dextrorphan O-Glucuronide diffusion extracellular to periplasm
   Dextrorphan O-Glucuronide [extracellular space] ⇌ Dextrorphan O-Glucuronide [periplasm]

445. Glucuronate transport in via proton symport Dextrorphan O-Glucuronide, periplasmatic
   Dextrorphan O-Glucuronide [periplasm] + H+ [periplasm] → Dextrorphan O-Glucuronide [cytosol] + H+ [cytosol]

446. beta-glucuronidase reaction product export Dextrorphan, periplasmatic
   Dextrorphan [cytosol] → Dextrorphan [periplasm]

447. Dextrorphan diffusion extracellular to periplasm
   Dextrorphan [extracellular space] ⇌ Dextrorphan [periplasm]

448. Efavirenz Glucuronide diffusion extracellular to periplasm
   Efavirenz Glucuronide [extracellular space] ⇌ Efavirenz Glucuronide [periplasm]

449. Glucuronate transport in via proton symport Efavirenz Glucuronide, periplasmatic
   Efavirenz Glucuronide [periplasm] + H+ [periplasm] → Efavirenz Glucuronide [cytosol] + H+ [cytosol]

450. beta-glucuronidase reaction product export Efavirenz, periplasmatic
   Efavirenz [cytosol] → Efavirenz [periplasm]

451. Efavirenz diffusion extracellular to periplasm
   Efavirenz [extracellular space] ⇌ Efavirenz [periplasm]

452. Eltrombopag Glucuronide (M2) diffusion extracellular to periplasm
   Eltrombopag Glucuronide (M2) [extracellular space] ⇌ Eltrombopag Glucuronide (M2) [periplasm]

453. Glucuronate transport in via proton symport Eltrombopag Glucuronide (M2), periplasmatic
   Eltrombopag Glucuronide (M2) [periplasm] + H+ [periplasm] → Eltrombopag Glucuronide (M2) [cytosol] + H+ [cytosol]

454. Eltrombopag M3 (Glucuronide Conjugate) diffusion extracellular to periplasm
   Eltrombopag M3 (Glucuronide Conjugate) [extracellular space] ⇌ Eltrombopag M3 (Glucuronide Conjugate) [periplasm]

455. Glucuronate transport in via proton symport Eltrombopag M3 (Glucuronide Conjugate), periplasmatic
   Eltrombopag M3 (Glucuronide Conjugate) [periplasm] + H+ [periplasm] → Eltrombopag M3 (Glucuronide Conjugate) [cytosol] + H+ [cytosol]

456. Eltrombopag M4 (Glucuronide Conjugate) diffusion extracellular to periplasm
   Eltrombopag M4 (Glucuronide Conjugate) [extracellular space] ⇌ Eltrombopag M4 (Glucuronide Conjugate) [periplasm]

457. Glucuronate transport in via proton symport Eltrombopag M4 (Glucuronide Conjugate), periplasmatic
   Eltrombopag M4 (Glucuronide Conjugate) [periplasm] + H+ [periplasm] → Eltrombopag M4 (Glucuronide Conjugate) [cytosol] + H+ [cytosol]

458. beta-glucuronidase reaction product export Eltrombopag, periplasmatic
   Eltrombopag [cytosol] → Eltrombopag [periplasm]

459. Eltrombopag diffusion extracellular to periplasm
   Eltrombopag [extracellular space] ⇌ Eltrombopag [periplasm]

460. 17beta-estradiol 3-glucosiduronic acid diffusion extracellular to periplasm
   17beta-estradiol 3-glucosiduronic acid [extracellular space] ⇌ 17beta-estradiol 3-glucosiduronic acid [periplasm]

461. Glucuronate transport in via proton symport estradiol-17-glucuronide, periplasmatic
   17beta-estradiol 3-glucosiduronic acid [periplasm] + H+ [periplasm] → 17beta-estradiol 3-glucosiduronic acid [cytosol] + H+ [cytosol]

462. beta-glucuronidase reaction product export estradiol, periplasmatic
   Estradiol c [cytosol] → Estradiol c [periplasm]

463. estradiol diffusion extracellular to periplasm
   Estradiol c [extracellular space] ⇌ Estradiol c [periplasm]

464. 16-Glucuronide-estriol diffusion extracellular to periplasm
   16-Glucuronide-estriol [extracellular space] ⇌ 16-Glucuronide-estriol [periplasm]

465. Glucuronate transport in via proton symport estriol-16-glucuronide, periplasmatic
   16-Glucuronide-estriol [periplasm] + H+ [periplasm] → 16-Glucuronide-estriol [cytosol] + H+ [cytosol]

466. beta-glucuronidase reaction product export estriol, periplasmatic
   Estriol c [cytosol] → Estriol c [periplasm]

467. estriol diffusion extracellular to periplasm
   Estriol c [extracellular space] ⇌ Estriol c [periplasm]

468. estrone 3-glucosiduronic acid diffusion extracellular to periplasm
   estrone 3-glucosiduronic acid [extracellular space] ⇌ estrone 3-glucosiduronic acid [periplasm]

469. Glucuronate transport in via proton symport Estrone-3-glucuronide, periplasmatic
   estrone 3-glucosiduronic acid [periplasm] + H+ [periplasm] → estrone 3-glucosiduronic acid [cytosol] + H+ [cytosol]

470. estrone diffusion extracellular to periplasm
   Estrone cytosol [extracellular space] ⇌ Estrone cytosol [periplasm]

471. beta-glucuronidase reaction product export estrone, periplasmatic
   Estrone cytosol [cytosol] → Estrone cytosol [periplasm]

472. etha[c] diffusion extracellular to periplasm
   Ethanolamine [extracellular space] ⇌ Ethanolamine [periplasm]

473. Ethanolamine transport in via proton symport, periplasmatic
   Ethanolamine [periplasm] + H+ [periplasm] → Ethanolamine [cytosol] + H+ [cytosol]

474. ethanesulfonate diffusion extracellular to periplasm
   ethanesulfonate [extracellular space] ⇌ ethanesulfonate [periplasm]

475. ethanesulfonate transport via ABC system, periplasmatic
   ATP [cytosol] + ethanesulfonate [periplasm] + H2O [cytosol] → ADP [cytosol] + ethanesulfonate [cytosol] + H+ [cytosol] + phosphate [cytosol]

476. ethanol diffusion extracellular to periplasm
   Ethanol [extracellular space] ⇌ Ethanol [periplasm]

477. ethanol reversible transport via proton symport, periplasmatic
   Ethanol [periplasm] + H+ [periplasm] ⇌ Ethanol [cytosol] + H+ [cytosol]

478. Ezetimibe Glucuronide diffusion extracellular to periplasm
   Ezetimibe Glucuronide [extracellular space] ⇌ Ezetimibe Glucuronide [periplasm]

479. Glucuronate transport in via proton symport Ezetimibe Glucuronide, periplasmatic
   Ezetimibe Glucuronide [periplasm] + H+ [periplasm] → Ezetimibe Glucuronide [cytosol] + H+ [cytosol]

480. beta-glucuronidase reaction product export Ezetimibe, periplasmatic
   Ezetimibe [cytosol] → Ezetimibe [periplasm]

481. Ezetimibe diffusion extracellular to periplasm
   Ezetimibe [extracellular space] ⇌ Ezetimibe [periplasm]

482. formaldehyde diffusion extracellular to periplasm
   formaldehyde [extracellular space] ⇌ formaldehyde [periplasm]

483. Free Diffusion, periplasmatic
   formaldehyde [periplasm] ⇌ formaldehyde [cytosol]

484. 5-Fluorocytosine diffusion extracellular to periplasm
   5-Fluorocytosine [extracellular space] ⇌ 5-Fluorocytosine [periplasm]

485. 5-fluorocytosine transport via Faciliated Diffusion, periplasmatic
   5-Fluorocytosine [periplasm] ⇌ 5-Fluorocytosine [cytosol]

486. Fe2+ diffusion extracellular to periplasm
   Fe2+ [extracellular space] ⇌ Fe2+ [periplasm]

487. iron (II) transport via ABC system, periplasmatic
   ATP [cytosol] + Fe2+ [periplasm] + H2O [cytosol] → ADP [cytosol] + Fe2+ [cytosol] + H+ [cytosol] + phosphate [cytosol]

488. Fe3+ diffusion extracellular to periplasm
   Fe3+ [extracellular space] ⇌ Fe3+ [periplasm]

489. iron (III) transport via ABC system, periplasmatic, EC 3.6.3.30
   ATP [cytosol] + Fe3+ [periplasm] + H2O [cytosol] → ADP [cytosol] + Fe3+ [cytosol] + H+ [cytosol] + phosphate [cytosol]

490. iron III transport, periplasmatic
   Fe3+ [periplasm] → Fe3+ [cytosol]

491. Ferrichrome diffusion extracellular to periplasm
   Ferrichrome [extracellular space] ⇌ Ferrichrome [periplasm]

492. Ferrichrome transport via ABC module, periplasmatic, EC 3.6.3.34
   ATP [cytosol] + Ferrichrome [periplasm] + H2O [cytosol] → ADP [cytosol] + Ferrichrome [cytosol] + H+ [cytosol] + phosphate [cytosol]

493. Folate secretion, periplasmatic
   Folate [cytosol] → Folate [periplasm]

494. Folate diffusion extracellular to periplasm
   Folate [extracellular space] ⇌ Folate [periplasm]

495. Formate diffusion extracellular to periplasm
   Formate [extracellular space] ⇌ Formate [periplasm]

496. formate transport via diffusion, periplasmatic
   Formate [periplasm] ⇌ Formate [cytosol]

497. D-Fructuronate diffusion extracellular to periplasm
   D-Fructuronate [extracellular space] ⇌ D-Fructuronate [periplasm]

498. D-fructuronate transport via proton symport, reversible, periplasmatic
   D-Fructuronate [periplasm] + H+ [periplasm] ⇌ D-Fructuronate [cytosol] + H+ [cytosol]

499. D-Fructose diffusion extracellular to periplasm
   D-Fructose [extracellular space] ⇌ D-Fructose [periplasm]

500. D-fructose transport via PEP:Pyr PTS, periplasmatic
   D-Fructose [periplasm] + Phosphoenolpyruvate [cytosol] → D-Fructose 1-phosphate [cytosol] + Pyruvate [cytosol]

501. L-Fucose 1-phosphate diffusion extracellular to periplasm
   L-Fucose 1-phosphate [extracellular space] ⇌ L-Fucose 1-phosphate [periplasm]

502. Fucose 1-phosphate transport via phosphate antiport, periplasmatic
   L-Fucose 1-phosphate [periplasm] + 2 phosphate [cytosol] ⇌ L-Fucose 1-phosphate [cytosol] + 2 phosphate [periplasm]

503. Fumarate diffusion extracellular to periplasm
   Fumarate [extracellular space] ⇌ Fumarate [periplasm]

504. Fumarate transport via proton symport (2 H), periplasmatic
   Fumarate [periplasm] + 2 H+ [periplasm] → Fumarate [cytosol] + 2 H+ [cytosol]

505. Fumarate transport via diffusion, periplasmatic
   Fumarate [cytosol] ⇌ Fumarate [periplasm]

506. fumarate irreversible transport via symport, periplasmatic
   Fumarate [periplasm] + H+ [periplasm] → Fumarate [cytosol] + H+ [cytosol]

507. fluvstatin-glucuronide diffusion extracellular to periplasm
   fluvstatin-glucuronide [extracellular space] ⇌ fluvstatin-glucuronide [periplasm]

508. Glucuronate transport in via proton symport fluvstatin-glucuronide, periplasmatic
   fluvstatin-glucuronide [periplasm] + H+ [periplasm] → fluvstatin-glucuronide [cytosol] + H+ [cytosol]

509. des-isopropyl-dihydro-fluvastatin-tetranor-glucuronide diffusion extracellular to periplasm
   des-isopropyl-dihydro-fluvastatin-tetranor-glucuronide [extracellular space] ⇌ des-isopropyl-dihydro-fluvastatin-tetranor-glucuronide [periplasm]

510. Glucuronate transport in via proton symport des-isopropyl-dihydro-fluvastatin-tetranor-glucuronide, periplasmatic
   des-isopropyl-dihydro-fluvastatin-tetranor-glucuronide [periplasm] + H+ [periplasm] → des-isopropyl-dihydro-fluvastatin-tetranor-glucuronide [cytosol] + H+ [cytosol]

511. beta-glucuronidase reaction product export des-isopropyl-dihydro-fluvastatin-tetranor, periplasmatic
   des-isopropyl-dihydro-fluvastatin-tetranor [cytosol] → des-isopropyl-dihydro-fluvastatin-tetranor [periplasm]

512. des-isopropyl-dihydro-fluvastatin-tetranor diffusion extracellular to periplasm
   des-isopropyl-dihydro-fluvastatin-tetranor [extracellular space] ⇌ des-isopropyl-dihydro-fluvastatin-tetranor [periplasm]

513. beta-glucuronidase reaction product export fluvastatin, periplasmatic
   fluvastatin [cytosol] → fluvastatin [periplasm]

514. fluvastatin diffusion extracellular to periplasm
   fluvastatin [extracellular space] ⇌ fluvastatin [periplasm]

515. D-Glucose 6-phosphate diffusion extracellular to periplasm
   D-Glucose 6-phosphate [extracellular space] ⇌ D-Glucose 6-phosphate [periplasm]

516. Glucose-6-phosphate transport via phosphate antiport, periplasmatic
   D-Glucose 6-phosphate [periplasm] + 2 phosphate [cytosol] → D-Glucose 6-phosphate [cytosol] + 2 phosphate [periplasm]

517. D-Galactonate diffusion extracellular to periplasm
   D-Galactonate [extracellular space] ⇌ D-Galactonate [periplasm]

518. D-galactonate transport via proton symport, reversible, periplasmatic
   D-Galactonate [periplasm] + H+ [periplasm] ⇌ D-Galactonate [cytosol] + H+ [cytosol]

519. D-Galactarate diffusion extracellular to periplasm
   D-Galactarate [extracellular space] ⇌ D-Galactarate [periplasm]

520. galactarate transport in via proton symport, periplasmatic
   D-Galactarate [periplasm] + H+ [periplasm] ⇌ D-Galactarate [cytosol] + H+ [cytosol]

521. galactitol diffusion extracellular to periplasm
   galactitol [extracellular space] ⇌ galactitol [periplasm]

522. Galactitol transport via PEP:Pyr PTS, periplasmatic
   galactitol [periplasm] + Phosphoenolpyruvate [cytosol] → Galactitol 1-phosphate [cytosol] + Pyruvate [cytosol]

523. galacturonate transport in via proton symport, periplasmatic
   D-Galacturonate [cytosol] + H+ [cytosol] ⇌ D-Galacturonate [periplasm] + H+ [periplasm]

524. D-Galacturonate diffusion extracellular to periplasm
   D-Galacturonate [extracellular space] ⇌ D-Galacturonate [periplasm]

525. D-Galactose diffusion extracellular to periplasm
   D-Galactose [extracellular space] ⇌ D-Galactose [periplasm]

526. D-galactose transport via ABC system, periplasmatic, EC 3.6.3.17
   ATP [cytosol] + D-Galactose [periplasm] + H2O [cytosol] → ADP [cytosol] + D-Galactose [cytosol] + H+ [cytosol] + phosphate [cytosol]

527. Galactose Transport (Uniport), periplasmatic
   D-Galactose [periplasm] ⇌ D-Galactose [cytosol]

528. D-Galactose Transport via Proton Symport, periplasmatic
   D-Galactose [periplasm] + 2 H+ [periplasm] → D-Galactose [cytosol] + 2 H+ [cytosol]

529. D-Glucosamine diffusion extracellular to periplasm
   D-Glucosamine [extracellular space] ⇌ D-Glucosamine [periplasm]

530. D-glucosamine transport via PEP:Pyr PTS, periplasmatic
   D-Glucosamine [periplasm] + Phosphoenolpyruvate [cytosol] → D-Glucosamine 6-phosphate [cytosol] + Pyruvate [cytosol]

531. gamma-butyrobetaine transport, periplasmatic
   gamma-butyrobetaine [cytosol] → gamma-butyrobetaine [periplasm]

532. Glycocholate diffusion extracellular to periplasm
   glycocholate [extracellular space] ⇌ glycocholate [periplasm]

533. glucuronide-conjugate of 3-methoxy-acetaminophen diffusion extracellular to periplasm
   glucuronide-conjugate of 3-methoxy-acetaminophen [extracellular space] ⇌ glucuronide-conjugate of 3-methoxy-acetaminophen [periplasm]

534. Glucuronate transport in via proton symport glucuronide-conjugate of 3-methoxy-acetaminophen, periplasmatic
   glucuronide-conjugate of 3-methoxy-acetaminophen [periplasm] + H+ [periplasm] → glucuronide-conjugate of 3-methoxy-acetaminophen [cytosol] + H+ [cytosol]

535. D-gluconate diffusion extracellular to periplasm
   D-gluconate [extracellular space] ⇌ D-gluconate [periplasm]

536. D-gluconate transport via proton symport, reversible, periplasmatic
   D-gluconate [periplasm] + H+ [periplasm] ⇌ D-gluconate [cytosol] + H+ [cytosol]

537. D-glucarate(2-) diffusion extracellular to periplasm
   D-glucarate(2-) [extracellular space] ⇌ D-glucarate(2-) [periplasm]

538. glucarate transport in via proton symport, periplasmatic
   D-glucarate(2-) [periplasm] + H+ [periplasm] ⇌ D-glucarate(2-) [cytosol] + H+ [cytosol]

539. D-glucuronate diffusion extracellular to periplasm
   D-glucuronate [extracellular space] ⇌ D-glucuronate [periplasm]

540. glucuronate transport in via proton symport, periplasmatic
   D-glucuronate [periplasm] + H+ [periplasm] ⇌ D-glucuronate [cytosol] + H+ [cytosol]

541. D-glucose diffusion extracellular to periplasm
   D-glucose [extracellular space] ⇌ D-glucose [periplasm]

542. D-glucose transport via ABC system, periplasmatic, EC 3.6.3.17
   ATP [cytosol] + D-glucose [periplasm] + H2O [cytosol] → ADP [cytosol] + D-glucose [cytosol] + H+ [cytosol] + phosphate [cytosol]

543. D-glucose transport via PEP:Pyr PTS, periplasmatic
   D-glucose [periplasm] + Phosphoenolpyruvate [cytosol] → D-Glucose 6-phosphate [cytosol] + Pyruvate [cytosol]

544. L-glutamine diffusion extracellular to periplasm
   L-glutamine [extracellular space] ⇌ L-glutamine [periplasm]

545. L-glutamine transport via ABC system, periplasmatic, EC 3.6.3.21
   ATP [cytosol] + L-glutamine [periplasm] + H2O [cytosol] → ADP [cytosol] + L-glutamine [cytosol] + H+ [cytosol] + phosphate [cytosol]

546. L-glutamine reversible transport via proton symport, periplasmatic
   L-glutamine [periplasm] + H+ [periplasm] ⇌ L-glutamine [cytosol] + H+ [cytosol]

547. Galantamine Glucuronide diffusion extracellular to periplasm
   Galantamine Glucuronide [extracellular space] ⇌ Galantamine Glucuronide [periplasm]

548. Glucuronate transport in via proton symport Galantamine Glucuronide, periplasmatic
   Galantamine Glucuronide [periplasm] + H+ [periplasm] → Galantamine Glucuronide [cytosol] + H+ [cytosol]

549. beta-glucuronidase reaction product export Galantamine, periplasmatic
   Galantamine [cytosol] → Galantamine [periplasm]

550. Galantamine diffusion extracellular to periplasm
   Galantamine [extracellular space] ⇌ Galantamine [periplasm]

551. L-glutamate diffusion extracellular to periplasm
   L-glutamate [extracellular space] ⇌ L-glutamate [periplasm]

552. L-glutamate transport via ABC system, periplasmatic, EC 3.6.3.21
   ATP [cytosol] + L-glutamate [periplasm] + H2O [cytosol] → ADP [cytosol] + L-glutamate [cytosol] + H+ [cytosol] + phosphate [cytosol]

553. L-glutamate transport in via proton symport, periplasmatic
   L-glutamate [periplasm] + H+ [periplasm] → L-glutamate [cytosol] + H+ [cytosol]

554. Major Facilitator (Mfs) Tcdb:2.A.18.6.3, periplasmatic
   L-glutamate [periplasm] + Sodium [periplasm] → L-glutamate [cytosol] + Sodium [cytosol]

555. Glycyl-L-asparagine diffusion extracellular to periplasm
   Glycyl-L-asparagine [extracellular space] ⇌ Glycyl-L-asparagine [periplasm]

556. Glycyl-L-asparagine transport via ABC system, periplasmatic
   ATP [cytosol] + Glycyl-L-asparagine [periplasm] + H2O [cytosol] → ADP [cytosol] + Glycyl-L-asparagine [cytosol] + H+ [cytosol] + phosphate [cytosol]

557. Glycyl-L-aspartate diffusion extracellular to periplasm
   Glycyl-L-aspartate [extracellular space] ⇌ Glycyl-L-aspartate [periplasm]

558. Glycyl-L-aspartate transport via ABC system, periplasmatic
   ATP [cytosol] + Glycyl-L-aspartate [periplasm] + H2O [cytosol] → ADP [cytosol] + Glycyl-L-aspartate [cytosol] + H+ [cytosol] + phosphate [cytosol]

559. glycine betaine diffusion extracellular to periplasm
   glycine betaine [extracellular space] ⇌ glycine betaine [periplasm]

560. Glycine betaine transport via ABC system, periplasmatic
   ATP [cytosol] + glycine betaine [periplasm] + H2O [cytosol] → ADP [cytosol] + glycine betaine [cytosol] + H+ [cytosol] + phosphate [cytosol]

561. Glycine betaine transport via proton symport, reversible, periplasmatic
   glycine betaine [periplasm] + H+ [periplasm] ⇌ glycine betaine [cytosol] + H+ [cytosol]

562. Glycerol 3-phosphate diffusion extracellular to periplasm
   Glycerol 3-phosphate [extracellular space] ⇌ Glycerol 3-phosphate [periplasm]

563. sn-Glycerol 3-phosphate transport via ABC system, periplasmatic, EC 3.6.3.20
   ATP [cytosol] + Glycerol 3-phosphate [periplasm] + H2O [cytosol] → ADP [cytosol] + Glycerol 3-phosphate [cytosol] + H+ [cytosol] + phosphate [cytosol]

564. glycerol-3-phosphate transport in via proton symport irreversible, periplasmatic
   Glycerol 3-phosphate [periplasm] + H+ [periplasm] → Glycerol 3-phosphate [cytosol] + H+ [cytosol]

565. glycolate diffusion extracellular to periplasm
   glycolate [extracellular space] ⇌ glycolate [periplasm]

566. glycolate transport via proton symport, reversible, periplasmatic
   glycolate [periplasm] + H+ [periplasm] ⇌ glycolate [cytosol] + H+ [cytosol]

567. Gly-Cys diffusion extracellular to periplasm
   Gly-Cys [extracellular space] ⇌ Gly-Cys [periplasm]

568. Gly-Cys ABC transporter, periplasmatic
   ATP [cytosol] + Gly-Cys [periplasm] + H2O [cytosol] → ADP [cytosol] + Gly-Cys [cytosol] + H+ [cytosol] + phosphate [cytosol]

569. Glycerol diffusion extracellular to periplasm
   Glycerol [extracellular space] ⇌ Glycerol [periplasm]

570. Glycerol Transport via Channel, periplasmatic
   Glycerol [cytosol] ⇌ Glycerol [periplasm]

571. Glycyl-L-glutamine diffusion extracellular to periplasm
   Glycyl-L-glutamine [extracellular space] ⇌ Glycyl-L-glutamine [periplasm]

572. Glycyl-L-glutamine transport via ABC system, periplasmatic
   ATP [cytosol] + Glycyl-L-glutamine [periplasm] + H2O [cytosol] → ADP [cytosol] + Glycyl-L-glutamine [cytosol] + H+ [cytosol] + phosphate [cytosol]

573. Glycyl-L-glutamate diffusion extracellular to periplasm
   Glycyl-L-glutamate [extracellular space] ⇌ Glycyl-L-glutamate [periplasm]

574. Glycyl-L-glutamate transport via ABC system, periplasmatic
   ATP [cytosol] + Glycyl-L-glutamate [periplasm] + H2O [cytosol] → ADP [cytosol] + Glycyl-L-glutamate [cytosol] + H+ [cytosol] + phosphate [cytosol]

575. Glycylleucine diffusion extracellular to periplasm
   Glycylleucine [extracellular space] ⇌ Glycylleucine [periplasm]

576. Transport of Glycylleucine by the Apical Pept1 Amino Acid Transporters, periplasmatic
   Glycylleucine [periplasm] + H+ [periplasm] → Glycylleucine [cytosol] + H+ [cytosol]

577. Glycyl-L-methionine diffusion extracellular to periplasm
   Glycyl-L-methionine [extracellular space] ⇌ Glycyl-L-methionine [periplasm]

578. Glycyl-L-methionine transport via ABC system, periplasmatic
   ATP [cytosol] + Glycyl-L-methionine [periplasm] + H2O [cytosol] → ADP [cytosol] + Glycyl-L-methionine [cytosol] + H+ [cytosol] + phosphate [cytosol]

579. Glycylphenylalanine diffusion extracellular to periplasm
   Glycylphenylalanine [extracellular space] ⇌ Glycylphenylalanine [periplasm]

580. Glycyl-L-phenylalanine transport via ABC system, periplasmatic
   ATP [cytosol] + Glycylphenylalanine [periplasm] + H2O [cytosol] → ADP [cytosol] + Glycylphenylalanine [cytosol] + H+ [cytosol] + phosphate [cytosol]

581. Glycylproline diffusion extracellular to periplasm
   Glycylproline [extracellular space] ⇌ Glycylproline [periplasm]

582. Glycyl-L-proline transport via ABC system, periplasmatic
   ATP [cytosol] + Glycylproline [periplasm] + H2O [cytosol] → ADP [cytosol] + Glycylproline [cytosol] + H+ [cytosol] + phosphate [cytosol]

583. Glycyl-L-tyrosine diffusion extracellular to periplasm
   Glycyl-L-tyrosine [extracellular space] ⇌ Glycyl-L-tyrosine [periplasm]

584. Glycyl-L-tyrosine transport via ABC system, periplasmatic
   ATP [cytosol] + Glycyl-L-tyrosine [periplasm] + H2O [cytosol] → ADP [cytosol] + Glycyl-L-tyrosine [cytosol] + H+ [cytosol] + phosphate [cytosol]

585. Glycine diffusion extracellular to periplasm
   Glycine [extracellular space] ⇌ Glycine [periplasm]

586. Glycine Reversible Transport via Proton Symport, periplasmatic
   Glycine [periplasm] + H+ [periplasm] ⇌ Glycine [cytosol] + H+ [cytosol]

587. Gemfibrozil 1-O-Beta-Glucuronide diffusion extracellular to periplasm
   Gemfibrozil 1-O-Beta-Glucuronide [extracellular space] ⇌ Gemfibrozil 1-O-Beta-Glucuronide [periplasm]

588. Glucuronate transport in via proton symport Gemfibrozil 1-O-Beta-Glucuronide, periplasmatic
   Gemfibrozil 1-O-Beta-Glucuronide [periplasm] + H+ [periplasm] → Gemfibrozil 1-O-Beta-Glucuronide [cytosol] + H+ [cytosol]

589. M3 Glucuronide diffusion extracellular to periplasm
   M3 Glucuronide [extracellular space] ⇌ M3 Glucuronide [periplasm]

590. Glucuronate transport in via proton symport M3 Glucuronide, periplasmatic
   M3 Glucuronide [periplasm] + H+ [periplasm] → M3 Glucuronide [cytosol] + H+ [cytosol]

591. beta-glucuronidase reaction product export Gemfibrozil M3 (Benzoic Acid Metabolite), periplasmatic
   Gemfibrozil M3 (Benzoic Acid Metabolite) [cytosol] → Gemfibrozil M3 (Benzoic Acid Metabolite) [periplasm]

592. Gemfibrozil M3 (Benzoic Acid Metabolite) diffusion extracellular to periplasm
   Gemfibrozil M3 (Benzoic Acid Metabolite) [extracellular space] ⇌ Gemfibrozil M3 (Benzoic Acid Metabolite) [periplasm]

593. M2 Glucuronide diffusion extracellular to periplasm
   M2 Glucuronide [extracellular space] ⇌ M2 Glucuronide [periplasm]

594. Glucuronate transport in via proton symport M2 Glucuronide, periplasmatic
   M2 Glucuronide [periplasm] + H+ [periplasm] → M2 Glucuronide [cytosol] + H+ [cytosol]

595. beta-glucuronidase reaction product export Gemfibrozil M2 (Benzyl Alcohol Metabolite), periplasmatic
   Gemfibrozil M2 (Benzyl Alcohol Metabolite) [cytosol] → Gemfibrozil M2 (Benzyl Alcohol Metabolite) [periplasm]

596. Gemfibrozil M2 (Benzyl Alcohol Metabolite) diffusion extracellular to periplasm
   Gemfibrozil M2 (Benzyl Alcohol Metabolite) [extracellular space] ⇌ Gemfibrozil M2 (Benzyl Alcohol Metabolite) [periplasm]

597. M1 Glucuronide diffusion extracellular to periplasm
   M1 Glucuronide [extracellular space] ⇌ M1 Glucuronide [periplasm]

598. Glucuronate transport in via proton symport M1 Glucuronide, periplasmatic
   M1 Glucuronide [periplasm] + H+ [periplasm] → M1 Glucuronide [cytosol] + H+ [cytosol]

599. beta-glucuronidase reaction product export Gemfibrozil M1 (4-Ring Hydroxylated Metabolite), periplasmatic
   Gemfibrozil M1 (4-Ring Hydroxylated Metabolite) [cytosol] → Gemfibrozil M1 (4-Ring Hydroxylated Metabolite) [periplasm]

600. Gemfibrozil M1 (4-Ring Hydroxylated Metabolite) diffusion extracellular to periplasm
   Gemfibrozil M1 (4-Ring Hydroxylated Metabolite) [extracellular space] ⇌ Gemfibrozil M1 (4-Ring Hydroxylated Metabolite) [periplasm]

601. beta-glucuronidase reaction product export Gemfibrozil, periplasmatic
   Gemfibrozil [cytosol] → Gemfibrozil [periplasm]

602. Gemfibrozil diffusion extracellular to periplasm
   Gemfibrozil [extracellular space] ⇌ Gemfibrozil [periplasm]

603. Guanosine diffusion extracellular to periplasm
   Guanosine [extracellular space] ⇌ Guanosine [periplasm]

604. Guanosine Transport in via Proton Symport Reversible, periplasmatic
   Guanosine [periplasm] + H+ [periplasm] ⇌ Guanosine [cytosol] + H+ [cytosol]

605. glucuronide-thiomethyl-acetaminophen conjugate diffusion extracellular to periplasm
   glucuronide-thiomethyl-acetaminophen conjugate [extracellular space] ⇌ glucuronide-thiomethyl-acetaminophen conjugate [periplasm]

606. Glucuronate transport in via proton symport glucuronide-thiomethyl-acetaminophen conjugate, periplasmatic
   glucuronide-thiomethyl-acetaminophen conjugate [periplasm] + H+ [periplasm] → glucuronide-thiomethyl-acetaminophen conjugate [cytosol] + H+ [cytosol]

607. Water diffusion extracellular to periplasm
   H2O [extracellular space] ⇌ H2O [periplasm]

608. H2O Transport via Diffusion, periplasmatic
   H2O [periplasm] ⇌ H2O [cytosol]

609. hydrogen transport, periplasmatic
   Hydrogen [cytosol] ⇌ Hydrogen [periplasm]

610. Hydrogen diffusion extracellular to periplasm
   Hydrogen [extracellular space] ⇌ Hydrogen [periplasm]

611. Hexadecanoate (n-C16:0) diffusion extracellular to periplasm
   Hexadecanoate (n-C16:0) [extracellular space] ⇌ Hexadecanoate (n-C16:0) [periplasm]

612. Hexadecanoate transport via proton symport, periplasmatic
   H+ [periplasm] + Hexadecanoate (n-C16:0) [periplasm] → H+ [cytosol] + Hexadecanoate (n-C16:0) [cytosol]

613. hexanesulfonate diffusion extracellular to periplasm
   hexanesulfonate [extracellular space] ⇌ hexanesulfonate [periplasm]

614. hexanesulfonate transport via ABC system, periplasmatic
   ATP [cytosol] + H2O [cytosol] + hexanesulfonate [periplasm] → ADP [cytosol] + H+ [cytosol] + hexanesulfonate [cytosol] + phosphate [cytosol]

615. Mercury (Hg+2) ABC transporter, periplasmatic
   ATP [cytosol] + H2O [cytosol] + Hg2+ [cytosol] → ADP [cytosol] + H+ [cytosol] + Hg2+ [periplasm] + phosphate [cytosol]

616. Hg2+ diffusion extracellular to periplasm
   Hg2+ [extracellular space] ⇌ Hg2+ [periplasm]

617. L-histidine diffusion extracellular to periplasm
   L-histidine [extracellular space] ⇌ L-histidine [periplasm]

618. Transport of L-Histidine by Y+ Transporter, periplasmatic
   L-histidine [cytosol] ⇌ L-histidine [periplasm]

619. L-histidine transport via ABC system, periplasmatic, EC 3.6.3.21
   ATP [cytosol] + H2O [cytosol] + L-histidine [periplasm] → ADP [cytosol] + H+ [cytosol] + L-histidine [cytosol] + phosphate [cytosol]

620. L histidine transport in via proton symport, periplasmatic
   H+ [periplasm] + L-histidine [periplasm] → H+ [cytosol] + L-histidine [cytosol]

621. Hesperetin 3,7-Diglucuronide diffusion extracellular to periplasm
   Hesperetin 3,7-Diglucuronide [extracellular space] ⇌ Hesperetin 3,7-Diglucuronide [periplasm]

622. Glucuronate transport in via proton symport Hesperetin 3 7-Diglucuronide, periplasmatic
   H+ [periplasm] + Hesperetin 3,7-Diglucuronide [periplasm] → H+ [cytosol] + Hesperetin 3,7-Diglucuronide [cytosol]

623. Hesperetin 3-O-Glucuronide 7-Sulfate diffusion extracellular to periplasm
   Hesperetin 3-O-Glucuronide 7-Sulfate [extracellular space] ⇌ Hesperetin 3-O-Glucuronide 7-Sulfate [periplasm]

624. Glucuronate transport in via proton symport Hesperetin 3-O-Glucuronide 7-Sulfate, periplasmatic
   H+ [periplasm] + Hesperetin 3-O-Glucuronide 7-Sulfate [periplasm] → H+ [cytosol] + Hesperetin 3-O-Glucuronide 7-Sulfate [cytosol]

625. Hesperetin 3-O-Glucuronide (Aglycone Of Hesperidin) diffusion extracellular to periplasm
   Hesperetin 3-O-Glucuronide (Aglycone Of Hesperidin) [extracellular space] ⇌ Hesperetin 3-O-Glucuronide (Aglycone Of Hesperidin) [periplasm]

626. Glucuronate transport in via proton symport Hesperetin 3-O-Glucuronide (Aglycone Of Hesperidin), periplasmatic
   H+ [periplasm] + Hesperetin 3-O-Glucuronide (Aglycone Of Hesperidin) [periplasm] → H+ [cytosol] + Hesperetin 3-O-Glucuronide (Aglycone Of Hesperidin) [cytosol]

627. beta-glucuronidase reaction product export Hesperetin 3-O-Glucuronide (Aglycone Of Hesperidin), periplasmatic
   Hesperetin 3-O-Glucuronide (Aglycone Of Hesperidin) [cytosol] → Hesperetin 3-O-Glucuronide (Aglycone Of Hesperidin) [periplasm]

628. beta-glucuronidase reaction product export Hesperetin 3-O-Sulfate, periplasmatic
   Hesperetin 3-O-Sulfate [cytosol] → Hesperetin 3-O-Sulfate [periplasm]

629. Hesperetin 3-O-Sulfate diffusion extracellular to periplasm
   Hesperetin 3-O-Sulfate [extracellular space] ⇌ Hesperetin 3-O-Sulfate [periplasm]

630. Hesperetin 7-O-Glucuronide 3-Sulfate diffusion extracellular to periplasm
   Hesperetin 7-O-Glucuronide 3-Sulfate [extracellular space] ⇌ Hesperetin 7-O-Glucuronide 3-Sulfate [periplasm]

631. Glucuronate transport in via proton symport Hesperetin 7-O-Glucuronide 3-Sulfate, periplasmatic
   H+ [periplasm] + Hesperetin 7-O-Glucuronide 3-Sulfate [periplasm] → H+ [cytosol] + Hesperetin 7-O-Glucuronide 3-Sulfate [cytosol]

632. Hesperetin 7-O-Glucuronide (Aglycone Of Hesperidin) diffusion extracellular to periplasm
   Hesperetin 7-O-Glucuronide (Aglycone Of Hesperidin) [extracellular space] ⇌ Hesperetin 7-O-Glucuronide (Aglycone Of Hesperidin) [periplasm]

633. Glucuronate transport in via proton symport Hesperetin 7-O-Glucuronide (Aglycone Of Hesperidin), periplasmatic
   H+ [periplasm] + Hesperetin 7-O-Glucuronide (Aglycone Of Hesperidin) [periplasm] → H+ [cytosol] + Hesperetin 7-O-Glucuronide (Aglycone Of Hesperidin) [cytosol]

634. beta-glucuronidase reaction product export Hesperetin 7-O-Glucuronide (Aglycone Of Hesperidin), periplasmatic
   Hesperetin 7-O-Glucuronide (Aglycone Of Hesperidin) [cytosol] → Hesperetin 7-O-Glucuronide (Aglycone Of Hesperidin) [periplasm]

635. beta-glucuronidase reaction product export Hesperetin 7-O-Sulfate, periplasmatic
   Hesperetin 7-O-Sulfate [cytosol] → Hesperetin 7-O-Sulfate [periplasm]

636. Hesperetin 7-O-Sulfate diffusion extracellular to periplasm
   Hesperetin 7-O-Sulfate [extracellular space] ⇌ Hesperetin 7-O-Sulfate [periplasm]

637. beta-glucuronidase reaction product export Hesperetin, periplasmatic
   Hesperetin [cytosol] → Hesperetin [periplasm]

638. Hesperetin diffusion extracellular to periplasm
   Hesperetin [extracellular space] ⇌ Hesperetin [periplasm]

639. Hypoxanthine diffusion extracellular to periplasm
   Hypoxanthine [extracellular space] ⇌ Hypoxanthine [periplasm]

640. Hypoxanthine transport irreversible, periplasmatic
   Hypoxanthine [periplasm] → Hypoxanthine [cytosol]

641. proton diffusion extracellular to periplasm
   H+ [extracellular space] ⇌ H+ [periplasm]

642. ibuprofen acyl glucuronide diffusion extracellular to periplasm
   ibuprofen acyl glucuronide [extracellular space] ⇌ ibuprofen acyl glucuronide [periplasm]

643. Glucuronate transport in via proton symport ibuprofen acyl glucuronide, periplasmatic
   H+ [periplasm] + ibuprofen acyl glucuronide [periplasm] → H+ [cytosol] + ibuprofen acyl glucuronide [cytosol]

644. beta-glucuronidase reaction product export ibuprofen-S, periplasmatic
   ibuprofen-S [cytosol] → ibuprofen-S [periplasm]

645. ibuprofen-S diffusion extracellular to periplasm
   ibuprofen-S [extracellular space] ⇌ ibuprofen-S [periplasm]

646. L-Idonate diffusion extracellular to periplasm
   L-Idonate [extracellular space] ⇌ L-Idonate [periplasm]

647. L-idonate transport via proton symport, reversible, periplasmatic, EC 3.6.3
   H+ [periplasm] + L-Idonate [periplasm] ⇌ H+ [cytosol] + L-Idonate [cytosol]

648. L-isoleucine diffusion extracellular to periplasm
   L-isoleucine [extracellular space] ⇌ L-isoleucine [periplasm]

649. L-isoleucine transport via ABC system, periplasmatic
   ATP [cytosol] + H2O [cytosol] + L-isoleucine [periplasm] → ADP [cytosol] + H+ [cytosol] + L-isoleucine [cytosol] + phosphate [cytosol]

650. L-isoleucine reversible transport via proton symport, periplasmatic
   H+ [periplasm] + L-isoleucine [periplasm] ⇌ H+ [cytosol] + L-isoleucine [cytosol]

651. Indomethacin Glucuronide diffusion extracellular to periplasm
   Indomethacin Glucuronide [extracellular space] ⇌ Indomethacin Glucuronide [periplasm]

652. Glucuronate transport in via proton symport Indomethacin Glucuronide, periplasmatic
   H+ [periplasm] + Indomethacin Glucuronide [periplasm] → H+ [cytosol] + Indomethacin Glucuronide [cytosol]

653. beta-glucuronidase reaction product export Indomethacin, periplasmatic
   Indomethacin [cytosol] → Indomethacin [periplasm]

654. Indomethacin diffusion extracellular to periplasm
   Indomethacin [extracellular space] ⇌ Indomethacin [periplasm]

655. indole-3-acetate diffusion extracellular to periplasm
   indole-3-acetate [extracellular space] ⇌ indole-3-acetate [periplasm]

656. Indole-3-acetate transport in via proton symport reversible, periplasmatic
   H+ [periplasm] + indole-3-acetate [periplasm] ⇌ H+ [cytosol] + indole-3-acetate [cytosol]

657. Indole diffusion extracellular to periplasm
   Indole [extracellular space] ⇌ Indole [periplasm]

658. Indole transport via proton symport, reversible, periplasmatic
   H+ [periplasm] + Indole [periplasm] ⇌ H+ [cytosol] + Indole [cytosol]

659. Inosine diffusion extracellular to periplasm
   Inosine [extracellular space] ⇌ Inosine [periplasm]

660. Inosine Transport in via Proton Symport, Reversible, periplasmatic
   H+ [periplasm] + Inosine [periplasm] ⇌ H+ [cytosol] + Inosine [cytosol]

661. Indanyl Glucuronide M1 diffusion extracellular to periplasm
   Indanyl Glucuronide M1 [extracellular space] ⇌ Indanyl Glucuronide M1 [periplasm]

662. Glucuronate transport in via proton symport Indanyl Glucuronide M1, periplasmatic
   H+ [periplasm] + Indanyl Glucuronide M1 [periplasm] → H+ [cytosol] + Indanyl Glucuronide M1 [cytosol]

663. beta-glucuronidase reaction product export Indinavir, periplasmatic
   Indinavir [cytosol] → Indinavir [periplasm]

664. Indinavir diffusion extracellular to periplasm
   Indinavir [extracellular space] ⇌ Indinavir [periplasm]

665. Isethionic acid diffusion extracellular to periplasm
   Isethionic acid [extracellular space] ⇌ Isethionic acid [periplasm]

666. isethionate transport via ABC system, periplasmatic
   ATP [cytosol] + H2O [cytosol] + Isethionic acid [periplasm] → ADP [cytosol] + H+ [cytosol] + Isethionic acid [cytosol] + phosphate [cytosol]

667. Isoniazid diffusion extracellular to periplasm
   Isoniazid [extracellular space] ⇌ Isoniazid [periplasm]

668. Isoniazid permease, periplasmatic
   Isoniazid [periplasm] ⇌ Isoniazid [cytosol]

669. Isosorbide 5-Mononitrate 2-Beta-D-Glucuronide diffusion extracellular to periplasm
   Isosorbide 5-Mononitrate 2-Beta-D-Glucuronide [extracellular space] ⇌ Isosorbide 5-Mononitrate 2-Beta-D-Glucuronide [periplasm]

670. Glucuronate transport in via proton symport Isosorbide 5-Mononitrate 2-Beta-D-Glucuronide, periplasmatic
   H+ [periplasm] + Isosorbide 5-Mononitrate 2-Beta-D-Glucuronide [periplasm] → H+ [cytosol] + Isosorbide 5-Mononitrate 2-Beta-D-Glucuronide [cytosol]

671. beta-glucuronidase reaction product export Isosorbide 5-Mononitrate, periplasmatic
   Isosorbide 5-Mononitrate [cytosol] → Isosorbide 5-Mononitrate [periplasm]

672. Isosorbide 5-Mononitrate  diffusion extracellular to periplasm
   Isosorbide 5-Mononitrate [extracellular space] ⇌ Isosorbide 5-Mononitrate [periplasm]

673. Ketoprofen Glucuronide diffusion extracellular to periplasm
   Ketoprofen Glucuronide [extracellular space] ⇌ Ketoprofen Glucuronide [periplasm]

674. Glucuronate transport in via proton symport Ketoprofen Glucuronide, periplasmatic
   H+ [periplasm] + Ketoprofen Glucuronide [periplasm] → H+ [cytosol] + Ketoprofen Glucuronide [cytosol]

675. beta-glucuronidase reaction product export Ketoprofen (2-(3-Benzoylphenyl)Propionic Acid), periplasmatic
   Ketoprofen (2-(3-Benzoylphenyl)Propionic Acid) [cytosol] → Ketoprofen (2-(3-Benzoylphenyl)Propionic Acid) [periplasm]

676. Ketoprofen (2-(3-Benzoylphenyl)Propionic Acid) diffusion extracellular to periplasm
   Ketoprofen (2-(3-Benzoylphenyl)Propionic Acid) [extracellular space] ⇌ Ketoprofen (2-(3-Benzoylphenyl)Propionic Acid) [periplasm]

Subsystem: Transport, periplasmatic